One subsystem of Gut microbiome atlas model msp_0271, a genome-scale metabolic model of [Eubacterium] sp. CAG:180 (metagenomic species pangenome msp_0271): 9 reactions.
The model file names no subsystems; reactions are grouped by the subsystem or pathway that their identifiers have in BiGG, VMH, KEGG or MetaCyc, so a group may be only a fragment of its pathway.

1. 1-(5-Phospho-D-ribosyl)-ATP:pyrophosphate phosphoribosyl-transferase, EC 2.4.2.17
   ATP + PRPP => PPi + Phosphoribosyl-ATP  (cytosol)

2. Phosphoribosyl-ATP pyrophosphohydrolase, EC 3.6.1.31
   H2O + Phosphoribosyl-ATP => PPi + Phosphoribosyl-AMP  (cytosol)

3. 1-(5-phospho-D-ribosyl)-AMP 1,6-hydrolase, EC 3.5.4.19
   H2O + Phosphoribosyl-AMP <=> phosphoribosylformiminoaicar-phosphate  (cytosol)

4. N-(5'-Phospho-D-ribosylformimino)-5-amino-1-, EC 5.3.1.16
   phosphoribosylformiminoaicar-phosphate <=> phosphoribulosylformimino-AICAR-phosphate  (cytosol)

5. Imidazole-glycerol-3-phosphate synthase, EC 2.4.2.-, 4.1.3.-, 4.3.2.10
   L-Glutamine + phosphoribulosylformimino-AICAR-phosphate => L-Glutamate + H+ + D-erythro-imidazol-glycerol-phosphate + AICAR  (cytosol)

6. 5-Amino-2-oxopentanoate:2-oxoglutarate aminotransferase, EC 2.6.1.9
   2-Oxoglutarate + L-histidinol-phosphate <=> L-Glutamate + imidazole acetol-phosphate  (cytosol)

7. D-erythro-1-(Imidazol-4-yl)glycerol 3-phosphate hydro-lyase, EC 4.2.1.19
   D-erythro-imidazol-glycerol-phosphate => H2O + imidazole acetol-phosphate  (cytosol)

8. 4-imidazolone-5-propanoate amidohydrolase, EC 3.5.2.7
   H2O + 4-Imidazolone-5-propanoate => N-Formimino-L-glutamate  (cytosol)

9. L-Histidinol-phosphate phosphohydrolase, EC 3.1.3.15
   H2O + L-histidinol-phosphate => Phosphate + H+ + L-Histidinol  (cytosol)

Subsystem: Histidine metabolism